Cysteine and methionine metabolism - Corynebacterium glutamicum MB001
KEGG pathway cgm00270
Organism: Corynebacterium glutamicum MB001 (Prokaryotes > Bacteria > Actinomycetota > Corynebacterium)
Projected from a reference pathway through KEGG orthologs, so not all of it need apply to this organism.
Class: Metabolism > Amino acid metabolism

Methionine biosynthesis, aspartate => homoserine => methionine (module M00017, complete in this genome):
1. L-Aspartate => 4-Phospho-L-aspartate. ATP + L-Aspartate <=> ADP + 4-Phospho-L-aspartate (R00480, EC 2.7.2.4). Catalysed by aspartate kinase: lysC (cgp_0306).
2. 4-Phospho-L-aspartate => L-Aspartate 4-semialdehyde. L-Aspartate 4-semialdehyde + Orthophosphate + NADP+ <=> 4-Phospho-L-aspartate + NADPH + H+ (R02291, EC 1.2.1.11). Catalysed by aspartate-semialdehyde dehydrogenase: asd (cgp_0307).
3. L-Aspartate 4-semialdehyde <=> L-Homoserine. L-Homoserine + NAD+ <=> L-Aspartate 4-semialdehyde + NADH + H+ (R01773, EC 1.1.1.3). Catalysed by homoserine dehydrogenase: hom (cgp_1337). Alternatively: L-Homoserine + NADP+ <=> L-Aspartate 4-semialdehyde + NADPH + H+ (R01775, EC 1.1.1.3). Catalysed by homoserine dehydrogenase: hom.
4. L-Homoserine <=> O-Succinyl-L-homoserine. Succinyl-CoA + L-Homoserine <=> CoA + O-Succinyl-L-homoserine (R01777, EC 2.3.1.46). Catalysed by homoserine O-acetyltransferase/O-succinyltransferase: metX (cgp_0754), cgp_0961.
5. O-Succinyl-L-homoserine => L-Cystathionine. O-Succinyl-L-homoserine + L-Cysteine <=> L-Cystathionine + Succinate (R03260, EC 2.5.1.48). Catalysed by cystathionine gamma-synthase: metB (cgp_2687), cgp_3086.
6. From the product of step 3: L-Homoserine => O-Phospho-L-homoserine. ATP + L-Homoserine <=> ADP + O-Phospho-L-homoserine (R01771, EC 2.7.1.39). Catalysed by homoserine kinase: thrB (cgp_1338).
7. O-Phospho-L-homoserine => L-Cystathionine. Reaction R13363. No gene is listed for this step.
8. L-Cystathionine => L-Homocysteine. L-Cystathionine + H2O <=> L-Homocysteine + Ammonia + Pyruvate (R01286, EC 4.4.1.13). Catalysed by cysteine-S-conjugate beta-lyase: aecD (cgp_2536).
9. L-Homocysteine => L-Methionine. 5-Methyltetrahydrofolate + L-Homocysteine <=> Tetrahydrofolate + L-Methionine (R00946, EC 2.1.1.13). Catalysed by 5-methyltetrahydrofolate--homocysteine methyltransferase: metH (cgp_1701). Alternatively: 5-Methyltetrahydropteroyltri-L-glutamate + L-Homocysteine <=> Tetrahydropteroyltri-L-glutamate + L-Methionine (R04405, EC 2.1.1.14). Catalysed by 5-methyltetrahydropteroyltriglutamate--homocysteine methyltransferase: metE (cgp_1290), cgp_2337.

Cysteine biosynthesis, serine => cysteine (module M00021, complete in this genome):
1. L-Serine <=> O-Acetyl-L-serine. L-Serine + Acetyl-CoA <=> O-Acetyl-L-serine + CoA (R00586, EC 2.3.1.30). Catalysed by serine O-acetyltransferase: cysE (cgp_2834).
2. O-Acetyl-L-serine + Hydrogen sulfide => L-Cysteine. O-Acetyl-L-serine + Hydrogen sulfide <=> L-Cysteine + Acetate (R00897, EC 2.5.1.47). Catalysed by cysteine synthase: cysK (cgp_2833).

Methionine degradation (module M00035, partly present):
1. L-Methionine => S-Adenosyl-L-methionine. Orthophosphate + Diphosphate + S-Adenosyl-L-methionine <=> ATP + L-Methionine + H2O (R00177, EC 2.5.1.6). Catalysed by S-adenosylmethionine synthetase: metK (cgp_1806).
2. S-Adenosyl-L-methionine => S-Adenosyl-L-homocysteine. Reaction R04858. No gene is listed for this step.
3. S-Adenosyl-L-homocysteine => L-Homocysteine. S-Adenosyl-L-homocysteine + H2O <=> Adenosine + L-Homocysteine (R00192, EC 3.13.2.1). Catalysed by adenosylhomocysteinase: sahH (cgp_0860).
4. L-Serine + L-Homocysteine => L-Cystathionine. Reaction R01290. No gene is listed for this step.

Further reactions:
S-Adenosylmethioninamine => 5'-Methylthioadenosine. S-Adenosylmethioninamine + Putrescine <=> 5'-Methylthioadenosine + Spermidine (R01920, EC 2.5.1.16). Catalysed by spermidine synthase: cgp_2990.
5'-Methylthioadenosine => 5-Methylthio-D-ribose. 5'-Methylthioadenosine + H2O <=> Adenine + 5-Methylthio-D-ribose (R01401, EC 3.2.2.9). Catalysed by adenosylhomocysteine nucleosidase: cgp_3102.
5'-Methylthioadenosine => S-Methyl-5-thio-D-ribose 1-phosphate. 5'-Methylthioadenosine + Orthophosphate <=> Adenine + S-Methyl-5-thio-D-ribose 1-phosphate (R01402, EC 2.4.2.28). Catalysed by purine-nucleoside/S-methyl-5'-thioadenosine phosphorylase / adenosine deaminase: cgp_2365.
S-Adenosyl-L-homocysteine => S-Ribosyl-L-homocysteine. S-Adenosyl-L-homocysteine + H2O <=> S-Ribosyl-L-homocysteine + Adenine (R00194, EC 3.2.2.9). Catalysed by adenosylhomocysteine nucleosidase: cgp_3102.
Methanethiol => L-Methionine. O-Acetyl-L-homoserine + Methanethiol <=> L-Methionine + Acetate (R00651, EC 2.5.1.49). Catalysed by O-acetylhomoserine (thiol)-lyase: metY (cgp_0755).
L-Homoserine => O-Acetyl-L-homoserine. Acetyl-CoA + L-Homoserine <=> CoA + O-Acetyl-L-homoserine (R01776, EC 2.3.1.31). Catalysed by homoserine O-acetyltransferase/O-succinyltransferase: metX, cgp_0961.
O-Acetyl-L-homoserine => L-Homocysteine. O-Acetyl-L-homoserine + Hydrogen sulfide <=> L-Homocysteine + Acetate (R01287, EC 2.5.1.49). Catalysed by O-acetylhomoserine (thiol)-lyase: metY.
O-Acetyl-L-homoserine => L-Homocysteine. O-Acetyl-L-homoserine + Thiosulfate + Thioredoxin + H+ <=> L-Homocysteine + Sulfite + Thioredoxin disulfide + Acetate (R02026). Catalysed by cystathionine gamma-synthase: metB, cgp_3086; O-acetylhomoserine (thiol)-lyase: metY.
O-Acetyl-L-homoserine => L-Cystathionine. O-Acetyl-L-homoserine + L-Cysteine <=> L-Cystathionine + Acetate (R03217, EC 2.5.1.48). Catalysed by cystathionine gamma-synthase: metB, cgp_3086.
O-Succinyl-L-homoserine => 2-Oxobutanoate. O-Succinyl-L-homoserine + H2O <=> 2-Oxobutanoate + Succinate + Ammonia (R00999, EC 2.5.1.48). Catalysed by cystathionine gamma-synthase: metB, cgp_3086.
2-Oxobutanoate <=> (S)-2-Aminobutanoate. (S)-2-Aminobutanoate + 2-Oxoglutarate <=> 2-Oxobutanoate + L-Glutamate (R10991, EC 2.6.1.42). Catalysed by branched-chain amino acid aminotransferase: ilvE (cgp_2418).
O-Succinyl-L-homoserine => L-Homocysteine. O-Succinyl-L-homoserine + Hydrogen sulfide <=> L-Homocysteine + Succinate (R01288, EC 2.5.1.48). Catalysed by cystathionine gamma-synthase: metB, cgp_3086.
L-Cysteine <=> Pyruvate. L-Cysteine + H2O <=> Hydrogen sulfide + Pyruvate + Ammonia (R00782, EC 4.4.1.13). Catalysed by cysteine-S-conjugate beta-lyase: aecD.
Mercaptopyruvate => 3-Mercaptolactate. 3-Mercaptolactate + NAD+ <=> Mercaptopyruvate + NADH + H+ (R03104, EC 1.1.1.27). Catalysed by L-lactate dehydrogenase: ldh (cgp_3219).
Mercaptopyruvate => Pyruvate. Mercaptopyruvate + Thioredoxin <=> Hydrogen sulfide + Pyruvate + Thioredoxin disulfide (R03105, EC 2.8.1.2). Catalysed by thiosulfate/3-mercaptopyruvate sulfurtransferase: thtR (cgp_0803), sseA2 (cgp_1613), sseA1 (cgp_3073).
L-Cystine => Thiocysteine. L-Cystine + H2O <=> Pyruvate + Ammonia + Thiocysteine (R02408, EC 4.4.1.13). Catalysed by cysteine-S-conjugate beta-lyase: aecD.
L-Serine => Dehydroalanine. L-Serine <=> Dehydroalanine + H2O (R00590, EC 4.3.1.17). Catalysed by L-serine dehydratase: cgp_1852.
O-Phospho-L-serine <=> 3-Phosphonooxypyruvate. O-Phospho-L-serine + 2-Oxoglutarate <=> 3-Phosphonooxypyruvate + L-Glutamate (R04173, EC 2.6.1.52). Catalysed by phosphoserine aminotransferase: serC (cgp_0948).
3-Phosphonooxypyruvate <=> 3-Phospho-D-glycerate. 3-Phospho-D-glycerate + NAD+ <=> 3-Phosphonooxypyruvate + NADH + H+ (R01513, EC 1.1.1.95). Catalysed by D-3-phosphoglycerate dehydrogenase / 2-oxoglutarate reductase: serA (cgp_1451).
O-Phospho-L-serine => L-Cysteine. O-Phospho-L-serine + Hydrogen sulfide <=> L-Cysteine + Orthophosphate (R07274, EC 2.5.1.47). Catalysed by cysteine synthase: cysK.
(2R)-3-Sulfolactate <=> 3-Sulfopyruvate. (2R)-3-Sulfolactate + NAD+ <=> 3-Sulfopyruvate + NADH + H+ (R07136, EC 1.1.1.37). Catalysed by malate dehydrogenase: mdh (cgp_2613).

Modules complete in this genome:
Cysteine biosynthesis, serine => cysteine (M00021)
Methionine biosynthesis, aspartate => homoserine => methionine (M00017)
